A KEGG organism pathway
Organism: Calothrix sp. NIES-2098 (Prokaryotes > Bacteria > Cyanobacteriota > Calothrix) (part 2 of 2)
Projected from a reference pathway through KEGG orthologs, so not all of it need apply to this organism.

Further reactions:
* Uroporphyrinogen III <=> Precorrin 2. 2 S-Adenosyl-L-methionine + Uroporphyrinogen III <=> 2 S-Adenosyl-L-homocysteine + Precorrin 2 (R03194, EC 2.1.1.107). Catalysed by uroporphyrin-III C-methyltransferase: NIES2098_44390; uroporphyrinogen III methyltransferase / synthase: NIES2098_40940.
* 3-Phospho-D-glycerate <=> 3-Phosphonooxypyruvate. 3-Phospho-D-glycerate + NAD+ <=> 3-Phosphonooxypyruvate + NADH + H+ (R01513, EC 1.1.1.95). Catalysed by D-3-phosphoglycerate dehydrogenase / 2-oxoglutarate reductase: NIES2098_63510.
* D-Fructose 6-phosphate <=> D-Erythrose 4-phosphate. D-Fructose 6-phosphate + Orthophosphate <=> Acetyl phosphate + D-Erythrose 4-phosphate + H2O (R00761, EC 4.1.2.22). Catalysed by xylulose-5-phosphate/fructose-6-phosphate phosphoketolase: NIES2098_13340.
* D-Fructose 6-phosphate <=> D-Fructose 1,6-bisphosphate. Diphosphate + D-Fructose 6-phosphate <=> Orthophosphate + D-Fructose 1,6-bisphosphate (R00764, EC 2.7.1.90). Catalysed by ATP-dependent phosphofructokinase / diphosphate-dependent phosphofructokinase: NIES2098_05220, NIES2098_54180.
* D-Ribose 5-phosphate <=> 5-Phospho-alpha-D-ribose 1-diphosphate. ATP + D-Ribose 5-phosphate <=> AMP + 5-Phospho-alpha-D-ribose 1-diphosphate (R01049, EC 2.7.6.1). Catalysed by ribose-phosphate pyrophosphokinase: NIES2098_25590, NIES2098_45750.
* L-Serine <=> O-Acetyl-L-serine. L-Serine + Acetyl-CoA <=> O-Acetyl-L-serine + CoA (R00586, EC 2.3.1.30). Catalysed by serine O-acetyltransferase: NIES2098_05990, NIES2098_35630, NIES2098_59330.
* Hydrogen sulfide + O-Acetyl-L-serine <=> Acetate + L-Cysteine. O-Acetyl-L-serine + Hydrogen sulfide <=> L-Cysteine + Acetate (R00897, EC 2.5.1.47). Catalysed by cysteine synthase: NIES2098_06010, NIES2098_14810, NIES2098_66880, NIES2098_69620.
* L-Serine <=> 5,10-Methylenetetrahydromethanopterin. L-Serine + 5,6,7,8-Tetrahydromethanopterin <=> 5,10-Methylenetetrahydromethanopterin + Glycine + H2O (R09099, EC 2.1.2.1). Catalysed by glycine hydroxymethyltransferase: NIES2098_39620.
* 2-Phospho-D-glycerate <=> 3-Phospho-D-glycerate (R01518, EC 5.4.2.12). Catalysed by 2,3-bisphosphoglycerate-independent phosphoglycerate mutase: NIES2098_04360.
* alpha-D-Glucose 6-phosphate <=> beta-D-Fructose 6-phosphate (R02740, EC 5.3.1.9). Catalysed by glucose-6-phosphate isomerase: NIES2098_61340.
* Homogentisate <=> 4-Maleylacetoacetate. Homogentisate + Oxygen <=> 4-Maleylacetoacetate (R02519, EC 1.13.11.5). Catalysed by homogentisate 1,2-dioxygenase: NIES2098_16300.
* 4-Hydroxybenzoate <=> Phenol. 4-Hydroxybenzoate <=> Phenol + CO2 (R01238, EC 4.1.1.61). Catalysed by flavin prenyltransferase: NIES2098_56340.
* S-(Hydroxymethyl)glutathione <=> S-Formylglutathione. S-(Hydroxymethyl)glutathione + NAD+ <=> S-Formylglutathione + NADH + H+ (R06983, EC 1.1.1.284). Catalysed by S-(hydroxymethyl)glutathione dehydrogenase / alcohol dehydrogenase: NIES2098_17270.
* S-Formylglutathione <=> Formate. S-Formylglutathione + H2O <=> Formate + Glutathione (R00527, EC 3.1.2.12). Catalysed by S-formylglutathione hydrolase: NIES2098_22900.
* 4-Hydroxybenzaldehyde <=> 4-Hydroxybenzoate. 4-Hydroxybenzaldehyde + NADP+ + H2O <=> 4-Hydroxybenzoate + NADPH + H+ (R01294, EC 1.2.1.96). Catalysed by 4-hydroxybenzaldehyde dehydrogenase (NADP+): NIES2098_22770.
* D-Gluconic acid <=> 6-Phospho-D-gluconate. ATP + D-Gluconic acid <=> ADP + 6-Phospho-D-gluconate (R01737, EC 2.7.1.12). Catalysed by gluconokinase: NIES2098_40470.
* L-Aspartate 4-semialdehyde <=> (2S,4S)-4-Hydroxy-2,3,4,5-tetrahydrodipicolinate. L-Aspartate 4-semialdehyde + Pyruvate <=> (2S,4S)-4-Hydroxy-2,3,4,5-tetrahydrodipicolinate + H2O (R10147, EC 4.3.3.7). Catalysed by 4-hydroxy-tetrahydrodipicolinate synthase: NIES2098_58730.
* 3-Hydroxypimeloyl-CoA <=> 3-Oxopimeloyl-CoA. 3-Hydroxypimeloyl-CoA + NAD+ <=> 3-Oxopimeloyl-CoA + NADH + H+ (R05305, EC 1.1.1.35). Catalysed by 3-hydroxyacyl-CoA dehydrogenase: NIES2098_50790.
* 3-Oxopimeloyl-CoA <=> Glutaryl-CoA. 3-Oxopimeloyl-CoA + CoA <=> Glutaryl-CoA + Acetyl-CoA (R05586, EC 2.3.1.16). Catalysed by acetyl-CoA acyltransferase: NIES2098_50800.
* Xanthine <=> Urate. Xanthine + NAD+ + H2O <=> Urate + NADH + H+ (R02103, EC 1.17.1.4). Catalysed by xanthine dehydrogenase YagR molybdenum-binding subunit: NIES2098_17050; xanthine dehydrogenase YagS FAD-binding subunit: NIES2098_17060; xanthine dehydrogenase YagT iron-sulfur-binding subunit: NIES2098_17070.
* (S)-Allantoin <=> Allantoate. (S)-Allantoin + H2O <=> Allantoate (R02425, EC 3.5.2.5). Catalysed by allantoinase: NIES2098_64770.
* Urea <=> HCO3- + Ammonia. Urea + 2 H2O <=> HCO3- + 2 Ammonia (R13420, EC 3.5.1.5). Catalysed by urease subunit alpha: NIES2098_58550; urease subunit beta: NIES2098_58530; urease subunit gamma: ureA (NIES2098_58520).
* Ammonia <=> L-Glutamine. ATP + L-Glutamate + Ammonia <=> ADP + Orthophosphate + L-Glutamine (R00253, EC 6.3.1.2). Catalysed by glutamine synthetase: NIES2098_08370, NIES2098_44230.
* Urate <=> 5-Hydroxyisourate. Urate + NADH + H+ + Oxygen <=> 5-Hydroxyisourate + NAD+ + H2O (R09514, EC 1.14.13.113). Catalysed by FAD-dependent urate hydroxylase: NIES2098_21230.
* Acrylic acid <=> Acrylamide. Acrylic acid + Ammonia <=> Acrylamide + H2O (R05551, EC 3.5.1.4). Catalysed by amidase: NIES2098_56800.
* Sulfate <=> Adenylyl sulfate. ADP + Sulfate <=> Orthophosphate + Adenylyl sulfate (R00530, EC 2.7.7.5). Catalysed by sulfate adenylyltransferase (ADP) / ATP adenylyltransferase: NIES2098_25550.
* 3'-Phosphoadenylyl sulfate <=> Adenylyl sulfate. 3'-Phosphoadenylyl sulfate + H2O <=> Adenylyl sulfate + Orthophosphate (R00508, EC 3.1.3.7). Catalysed by 3'(2'), 5'-bisphosphate nucleotidase: NIES2098_58150.
* Hydrogen sulfide <=> Polysulfide. n Hydrogen sulfide + n Quinone <=> Polysulfide + n Hydroquinone (R10152, EC 1.8.5.4). Catalysed by sulfide:quinone oxidoreductase: NIES2098_25080.
* Methanethiol <=> Hydrogen sulfide. Methanethiol + Oxygen + H2O <=> Hydrogen sulfide + Formaldehyde + Hydrogen peroxide (R01851, EC 1.8.3.4). Catalysed by methanethiol oxidase: NIES2098_26640.
* Nitrogen <=> Ammonia. 16 ATP + Nitrogen + 8 Reduced ferredoxin + 8 H+ + 16 H2O <=> 16 Orthophosphate + 16 ADP + 8 Oxidized ferredoxin + 2 Ammonia + Hydrogen (R05185, EC 1.18.6.1). Catalysed by nitrogenase molybdenum-iron protein alpha chain: NIES2098_33630, NIES2098_42520; nitrogenase iron protein NifH: nifH2, NIES2098_33640, NIES2098_42530; nitrogenase molybdenum-iron protein beta chain: NIES2098_33620, NIES2098_42510.
* Thiosulfate <=> Sulfite. Thiosulfate + Cyanide ion <=> Sulfite + Thiocyanate (R01931, EC 2.8.1.1). Catalysed by thiosulfate/3-mercaptopyruvate sulfurtransferase: NIES2098_08620, NIES2098_45880, NIES2098_51140.
* D-Glucose 1-phosphate <=> UDP-glucose. UTP + D-Glucose 1-phosphate <=> Diphosphate + UDP-glucose (R00289, EC 2.7.7.9). Catalysed by UTP--glucose-1-phosphate uridylyltransferase: NIES2098_23880.
* UDP-glucose <=> UDP-glucuronate. UDP-glucose + H2O + 2 NAD+ <=> UDP-glucuronate + 2 NADH + 2 H+ (R00286, EC 1.1.1.22). Catalysed by UDPglucose 6-dehydrogenase: NIES2098_67290.
* (R)-Lactate <=> Pyruvate. (R)-Lactate + NAD+ <=> Pyruvate + NADH + H+ (R00704, EC 1.1.1.28). Catalysed by D-lactate dehydrogenase: NIES2098_54690.
* Ethanol <=> Acetaldehyde. Ethanol + NAD+ <=> Acetaldehyde + NADH + H+ (R00754, EC 1.1.1.1). Catalysed by S-(hydroxymethyl)glutathione dehydrogenase / alcohol dehydrogenase: NIES2098_17270; alcohol dehydrogenase, propanol-preferring: NIES2098_19480.
* D-Fructose 1-phosphate <=> Glycerone phosphate. D-Fructose 1-phosphate <=> Glycerone phosphate + D-Glyceraldehyde (R02568, EC 4.1.2.13). Catalysed by fructose-bisphosphate aldolase, class II: NIES2098_36190; fructose-bisphosphate aldolase, class I: NIES2098_65970.
* alpha-D-Glucose <=> beta-D-Glucose (R01602, EC 5.1.3.3). Catalysed by aldose 1-epimerase: mro (NIES2098_62780).
* beta-D-Glucose <=> D-Glucono-1,5-lactone. beta-D-Glucose + NAD+ <=> D-Glucono-1,5-lactone + NADH + H+ (R01520, EC 1.1.1.47). Catalysed by glucose 1-dehydrogenase: NIES2098_44790, NIES2098_46090, NIES2098_72020.
* D-Glucono-1,5-lactone <=> D-Gluconic acid. D-Glucono-1,5-lactone + H2O <=> D-Gluconic acid (R01519, EC 3.1.1.17). Catalysed by gluconolactonase: NIES2098_31660, NIES2098_37860.
* beta-D-Glucose <=> D-Glucono-1,5-lactone. beta-D-Glucose + NADP+ <=> D-Glucono-1,5-lactone + NADPH + H+ (R01521, EC 1.1.1.47). Catalysed by glucose 1-dehydrogenase: NIES2098_44790, NIES2098_46090, NIES2098_72020.
* beta-D-Glucose <=> beta-D-Glucose 6-phosphate. ATP + beta-D-Glucose <=> ADP + beta-D-Glucose 6-phosphate (R01600, EC 2.7.1.2). Catalysed by glucokinase: NIES2098_09420; glucokinase: NIES2098_63330, NIES2098_70850.
* beta-D-Glucose <=> beta-D-Glucose 6-phosphate. Polyphosphate + beta-D-Glucose <=> Polyphosphate + beta-D-Glucose 6-phosphate (R02187, EC 2.7.1.63). Catalysed by polyphosphate glucokinase: NIES2098_09940.
* alpha-D-Glucose <=> alpha-D-Glucose 6-phosphate. ATP + alpha-D-Glucose <=> ADP + alpha-D-Glucose 6-phosphate (R01786, EC 2.7.1.2). Catalysed by glucokinase: NIES2098_09420; glucokinase: NIES2098_63330, NIES2098_70850.
* alpha-D-Glucose <=> alpha-D-Glucose 6-phosphate. Polyphosphate + alpha-D-Glucose <=> Polyphosphate + alpha-D-Glucose 6-phosphate (R02189, EC 2.7.1.63). Catalysed by polyphosphate glucokinase: NIES2098_09940.
* Benzoyl phosphate <=> Benzoate. Benzoyl phosphate + H2O <=> Benzoate + Orthophosphate (R01421, EC 3.6.1.7). Catalysed by acylphosphatase: NIES2098_36150.
* D-Glucuronate <=> D-Fructuronate (R01482, EC 5.3.1.12). Catalysed by glucuronate isomerase: NIES2098_40500.
* Pyridoxine <=> Pyridoxal. Pyridoxine + NADP+ <=> Pyridoxal + NADPH + H+ (R01708, EC 1.1.1.65). Catalysed by pyridoxine 4-dehydrogenase: NIES2098_27460.
* Pyridoxamine <=> Pyridoxal. Pyridoxamine + H2O + Oxygen <=> Pyridoxal + Ammonia + Hydrogen peroxide (R01710, EC 1.4.3.5). Catalysed by pyridoxamine 5'-phosphate oxidase: NIES2098_56400, NIES2098_59320.
* Pyridoxine <=> Pyridoxal. Pyridoxine + Oxygen <=> Pyridoxal + Hydrogen peroxide (R01711, EC 1.4.3.5). Catalysed by pyridoxamine 5'-phosphate oxidase: NIES2098_56400, NIES2098_59320.
* L-Homoserine <=> O-Phospho-L-homoserine. ATP + L-Homoserine <=> ADP + O-Phospho-L-homoserine (R01771, EC 2.7.1.39). Catalysed by homoserine kinase: NIES2098_65020.
* O-Phospho-L-homoserine <=> L-Threonine. O-Phospho-L-homoserine + H2O <=> L-Threonine + Orthophosphate (R01466, EC 4.2.3.1). Catalysed by threonine synthase: NIES2098_47900, NIES2098_70700.
* L-Threonine <=> Glycine. L-Threonine <=> Glycine + Acetaldehyde (R00751, EC 4.1.2.48). Catalysed by threonine aldolase: NIES2098_22130.
* L-Homoserine <=> L-Aspartate 4-semialdehyde. L-Homoserine + NAD+ <=> L-Aspartate 4-semialdehyde + NADH + H+ (R01773, EC 1.1.1.3). Catalysed by homoserine dehydrogenase: NIES2098_36530.
* L-Homoserine <=> L-Aspartate 4-semialdehyde. L-Homoserine + NADP+ <=> L-Aspartate 4-semialdehyde + NADPH + H+ (R01775, EC 1.1.1.3). Catalysed by homoserine dehydrogenase: NIES2098_36530.
* L-Homoserine <=> O-Succinyl-L-homoserine. Succinyl-CoA + L-Homoserine <=> CoA + O-Succinyl-L-homoserine (R01777, EC 2.3.1.46). Catalysed by homoserine O-acetyltransferase/O-succinyltransferase: NIES2098_19860.
* (S)-Lactate <=> Pyruvate. (S)-Lactate + NAD+ <=> Pyruvate + NADH + H+ (R00703, EC 1.1.1.27). Catalysed by L-lactate dehydrogenase: NIES2098_31080.
* epsilon-Caprolactone <=> 6-Hydroxyhexanoic acid. epsilon-Caprolactone + H2O <=> 6-Hydroxyhexanoic acid (R03751, EC 3.1.1.17). Catalysed by gluconolactonase: NIES2098_31660, NIES2098_37860.
* LL-2,6-Diaminoheptanedioate <=> meso-2,6-Diaminoheptanedioate (R02735, EC 5.1.1.7). Catalysed by diaminopimelate epimerase: NIES2098_70660.
* meso-2,6-Diaminoheptanedioate <=> L-Lysine. meso-2,6-Diaminoheptanedioate <=> L-Lysine + CO2 (R00451, EC 4.1.1.20). Catalysed by diaminopimelate decarboxylase: NIES2098_06430, NIES2098_18720.
* 7-Methyl-3-oxo-6-octenoyl-CoA <=> 5-Methylhex-4-enoyl-CoA + Acetyl-CoA. 7-Methyl-3-oxo-6-octenoyl-CoA + CoA <=> 5-Methylhex-4-enoyl-CoA + Acetyl-CoA (R08091, EC 2.3.1.16). Catalysed by acetyl-CoA acyltransferase: NIES2098_50800.
* 5-Methyl-3-oxo-4-hexenoyl-CoA <=> 3-Methylcrotonyl-CoA. 5-Methyl-3-oxo-4-hexenoyl-CoA + CoA <=> 3-Methylcrotonyl-CoA + Acetyl-CoA (R08095, EC 2.3.1.16). Catalysed by acetyl-CoA acyltransferase: NIES2098_50800.
* O-Phospho-L-serine <=> 3-Phosphonooxypyruvate. O-Phospho-L-serine + 2-Oxoglutarate <=> 3-Phosphonooxypyruvate + L-Glutamate (R04173, EC 2.6.1.52). Catalysed by phosphoserine aminotransferase: NIES2098_25200.
* 2,3,4,5-Tetrahydrodipicolinate <=> (2S,4S)-4-Hydroxy-2,3,4,5-tetrahydrodipicolinate. 2,3,4,5-Tetrahydrodipicolinate + NAD+ + H2O <=> (2S,4S)-4-Hydroxy-2,3,4,5-tetrahydrodipicolinate + NADH + H+ (R04198, EC 1.17.1.8). Catalysed by 4-hydroxy-tetrahydrodipicolinate reductase: NIES2098_52360.
* 2,3,4,5-Tetrahydrodipicolinate <=> (2S,4S)-4-Hydroxy-2,3,4,5-tetrahydrodipicolinate. 2,3,4,5-Tetrahydrodipicolinate + NADP+ + H2O <=> (2S,4S)-4-Hydroxy-2,3,4,5-tetrahydrodipicolinate + NADPH + H+ (R04199, EC 1.17.1.8). Catalysed by 4-hydroxy-tetrahydrodipicolinate reductase: NIES2098_52360.
* Protoanemonin <=> cis-Acetylacrylate. Protoanemonin + H2O <=> cis-Acetylacrylate (R05510, EC 3.1.1.45). Catalysed by carboxymethylenebutenolidase: NIES2098_23430, NIES2098_25160, NIES2098_30190, NIES2098_33510, NIES2098_58800.
* N-Succinyl-LL-2,6-diaminoheptanedioate <=> N-Succinyl-2-L-amino-6-oxoheptanedioate. N-Succinyl-LL-2,6-diaminoheptanedioate + 2-Oxoglutarate <=> N-Succinyl-2-L-amino-6-oxoheptanedioate + L-Glutamate (R04475, EC 2.6.1.17). Catalysed by acetylornithine/N-succinyldiaminopimelate aminotransferase: NIES2098_15390.
* cis-4-Carboxymethylenebut-2-en-4-olide <=> 2-Maleylacetate. cis-4-Carboxymethylenebut-2-en-4-olide + H2O <=> 2-Maleylacetate (R03893, EC 3.1.1.45). Catalysed by carboxymethylenebutenolidase: NIES2098_23430, NIES2098_25160, NIES2098_30190, NIES2098_33510, NIES2098_58800.
* Chloroacetaldehyde <=> Chloroacetic acid. Chloroacetaldehyde + NAD+ + H2O <=> Chloroacetic acid + NADH + H+ (R05286, EC 1.2.1.3). Catalysed by aldehyde dehydrogenase (NAD+): NIES2098_40210, NIES2098_58610.
* Chloroacetic acid <=> Glycolate. Chloroacetic acid + H2O <=> Glycolate + Hydrochloric acid (R05287, EC 3.8.1.2). Catalysed by 2-haloacid dehalogenase: NIES2098_41700.
* trans-3-Chloro-2-propene-1-ol <=> trans-3-Chloroallyl aldehyde. trans-3-Chloro-2-propene-1-ol + NAD+ <=> trans-3-Chloroallyl aldehyde + NADH + H+ (R05233, EC 1.1.1.1). Catalysed by S-(hydroxymethyl)glutathione dehydrogenase / alcohol dehydrogenase: NIES2098_17270; alcohol dehydrogenase, propanol-preferring: NIES2098_19480.
* trans-3-Chloroallyl aldehyde <=> trans-3-Chloroacrylic acid. trans-3-Chloroallyl aldehyde + H2O <=> trans-3-Chloroacrylic acid + 2 H+ (R05237, EC 1.2.1.3). Catalysed by aldehyde dehydrogenase (NAD+): NIES2098_40210, NIES2098_58610.
* cis-3-Chloro-2-propene-1-ol <=> cis-3-Chloroallyl aldehyde. cis-3-Chloro-2-propene-1-ol + NAD+ <=> cis-3-Chloroallyl aldehyde + NADH + H+ (R05234, EC 1.1.1.1). Catalysed by S-(hydroxymethyl)glutathione dehydrogenase / alcohol dehydrogenase: NIES2098_17270; alcohol dehydrogenase, propanol-preferring: NIES2098_19480.
* cis-3-Chloroallyl aldehyde <=> cis-3-Chloroacrylic acid. cis-3-Chloroallyl aldehyde + H2O <=> cis-3-Chloroacrylic acid + 2 H+ (R05238, EC 1.2.1.3). Catalysed by aldehyde dehydrogenase (NAD+): NIES2098_40210, NIES2098_58610.
* Benzoylacetyl-CoA <=> Benzoyl-CoA. Benzoylacetyl-CoA + CoA <=> Benzoyl-CoA + Acetyl-CoA (R05506, EC 2.3.1.16). Catalysed by acetyl-CoA acyltransferase: NIES2098_50800.
* cis-2-Chloro-4-carboxymethylenebut-2-en-1,4-olide <=> 2-Chloromaleylacetate. cis-2-Chloro-4-carboxymethylenebut-2-en-1,4-olide + H2O <=> 2-Chloromaleylacetate (R05511, EC 3.1.1.45). Catalysed by carboxymethylenebutenolidase: NIES2098_23430, NIES2098_25160, NIES2098_30190, NIES2098_33510, NIES2098_58800.
* trans-4-Carboxymethylenebut-2-en-4-olide <=> 2-Maleylacetate. trans-4-Carboxymethylenebut-2-en-4-olide + H2O <=> 2-Maleylacetate (R06838, EC 3.1.1.45). Catalysed by carboxymethylenebutenolidase: NIES2098_23430, NIES2098_25160, NIES2098_30190, NIES2098_33510, NIES2098_58800.
* N-Cyclohexylformamide <=> Cyclohexyl isocyanide. N-Cyclohexylformamide <=> Cyclohexyl isocyanide + H2O (R05771, EC 4.2.1.103). Catalysed by cyclohexyl-isocyanide hydratase: NIES2098_29350, NIES2098_32890.
* 2,5-Dichloro-carboxymethylenebut-2-en-4-olide <=> 2,5-Dichloro-4-oxohex-2-enedioate. 2,5-Dichloro-carboxymethylenebut-2-en-4-olide + H2O <=> 2,5-Dichloro-4-oxohex-2-enedioate (R06835, EC 3.1.1.45). Catalysed by carboxymethylenebutenolidase: NIES2098_23430, NIES2098_25160, NIES2098_30190, NIES2098_33510, NIES2098_58800.
* 1-Hydroxymethylnaphthalene <=> 1-Naphthaldehyde. 1-Hydroxymethylnaphthalene + NAD+ <=> 1-Naphthaldehyde + NADH + H+ (R06917, EC 1.1.1.1). Catalysed by S-(hydroxymethyl)glutathione dehydrogenase / alcohol dehydrogenase: NIES2098_17270; alcohol dehydrogenase, propanol-preferring: NIES2098_19480.
* (2-Naphthyl)methanol <=> 2-Naphthaldehyde. (2-Naphthyl)methanol + NAD+ <=> 2-Naphthaldehyde + NADH + H+ (R06927, EC 1.1.1.1). Catalysed by S-(hydroxymethyl)glutathione dehydrogenase / alcohol dehydrogenase: NIES2098_17270; alcohol dehydrogenase, propanol-preferring: NIES2098_19480.
* 2-Phenylacetamide <=> Phenylacetic acid. 2-Phenylacetamide + H2O <=> Phenylacetic acid + Ammonia (R02540, EC 3.5.1.4). Catalysed by amidase: NIES2098_56800.
* Benzamide <=> Benzoate. Benzamide + H2O <=> Benzoate + Ammonia (R05590, EC 3.5.1.4). Catalysed by amidase: NIES2098_56800.
* Trinitrotoluene <=> 4-Hydroxylamino-2,6-dinitrotoluene. Trinitrotoluene + 2 NADPH + 2 H+ <=> 4-Hydroxylamino-2,6-dinitrotoluene + 2 NADP+ + H2O (R08014, EC 1.-.-.-). Catalysed by N-ethylmaleimide reductase: NIES2098_01810.
* 2,4-Diamino-6-nitrotoluene <=> 2,4-Diamino-6-hydroxylaminotoluene (R08034, EC 1.12.99.6). Catalysed by uptake hydrogenase small subunit: NIES2098_69830, NIES2098_69890; uptake hydrogenase large subunit: NIES2098_69840, NIES2098_69900.
* Trinitrotoluene <=> 4-Hydroxylamino-2,6-dinitrotoluene. Trinitrotoluene + 2 NADH + 2 H+ <=> 4-Hydroxylamino-2,6-dinitrotoluene + 2 NAD+ + H2O (R08017, EC 1.-.-.-). Catalysed by N-ethylmaleimide reductase: NIES2098_01810.
* Trinitrotoluene <=> 2-Hydroxylamino-4,6-dinitrotoluene. Trinitrotoluene + 2 NADH + 2 H+ <=> 2-Hydroxylamino-4,6-dinitrotoluene + 2 NAD+ + H2O (R08042, EC 1.-.-.-). Catalysed by N-ethylmaleimide reductase: NIES2098_01810.
* 5-Fluoromuconolactone <=> 2-Maleylacetate. 5-Fluoromuconolactone + H2O <=> 2-Maleylacetate + Hydrofluoric acid (R08120, EC 3.1.1.45). Catalysed by carboxymethylenebutenolidase: NIES2098_23430, NIES2098_25160, NIES2098_30190, NIES2098_33510, NIES2098_58800.
* 4-Fluoromuconolactone <=> 2-Maleylacetate. 4-Fluoromuconolactone + H2O <=> 2-Maleylacetate + Hydrofluoric acid (R08121, EC 3.1.1.45). Catalysed by carboxymethylenebutenolidase: NIES2098_23430, NIES2098_25160, NIES2098_30190, NIES2098_33510, NIES2098_58800.
* 2,3,5-Trichlorodienelactone <=> 2,3,5-Trichloromaleylacetate. 2,3,5-Trichlorodienelactone + H2O <=> 2,3,5-Trichloromaleylacetate (R09136, EC 3.1.1.45). Catalysed by carboxymethylenebutenolidase: NIES2098_23430, NIES2098_25160, NIES2098_30190, NIES2098_33510, NIES2098_58800.
* 3-Chloro-2-methyldienelactone <=> 3-Chloro-2-methylmaleylacetate. 3-Chloro-2-methyldienelactone + H2O <=> 3-Chloro-2-methylmaleylacetate (R09220, EC 3.1.1.45). Catalysed by carboxymethylenebutenolidase: NIES2098_23430, NIES2098_25160, NIES2098_30190, NIES2098_33510, NIES2098_58800.
* 2-Chloro-5-methyl-cis-dienelactone <=> 2-Chloro-5-methylmaleylacetate. 2-Chloro-5-methyl-cis-dienelactone + H2O <=> 2-Chloro-5-methylmaleylacetate (R09222, EC 3.1.1.45). Catalysed by carboxymethylenebutenolidase: NIES2098_23430, NIES2098_25160, NIES2098_30190, NIES2098_33510, NIES2098_58800.
* Methanesulfonic acid <=> Sulfite. Methanesulfonic acid + Reduced FMN + Oxygen <=> FMN + Sulfite + H2O + Formaldehyde (R10206, EC 1.14.14.34, 1.14.14.5). Catalysed by FMN reductase: NIES2098_05950; alkanesulfonate monooxygenase: NIES2098_05940, NIES2098_21200, NIES2098_21340, NIES2098_21370, NIES2098_21560.
* 6-Aminohexanoate cyclic oligomer <=> [N-(6-Aminohexanoyl)]n. 6-Aminohexanoate cyclic oligomer + H2O <=> [N-(6-Aminohexanoyl)]n (R10978, EC 3.5.1.117). Catalysed by 6-aminohexanoate-oligomer endohydrolase: NIES2098_53370.
* [N-(6-Aminohexanoyl)]n <=> N-(6-Aminohexanoyl)-6-aminohexanoate (R10979, EC 3.5.1.117). Catalysed by 6-aminohexanoate-oligomer endohydrolase: NIES2098_53370.
* 4-Hydroxy-3-methylbenzaldehyde <=> 4-Hydroxy-3-methylbenzoate. 4-Hydroxy-3-methylbenzaldehyde + NADP+ + H2O <=> 4-Hydroxy-3-methylbenzoate + NADPH + H+ (R11195, EC 1.2.1.96). Catalysed by 4-hydroxybenzaldehyde dehydrogenase (NADP+): NIES2098_22770.
* 3,24-Dioxocholest-4-en-26-oyl-CoA <=> 3-Oxochol-4-en-24-oyl-CoA. 3,24-Dioxocholest-4-en-26-oyl-CoA + CoA <=> 3-Oxochol-4-en-24-oyl-CoA + Propanoyl-CoA (R13467, EC 2.3.1.16). Catalysed by acetyl-CoA acyltransferase: NIES2098_50800.
* 3,22-Dioxochol-4-en-24-oyl-CoA <=> 3-Oxopregnene-20-carboxyl-CoA. 3,22-Dioxochol-4-en-24-oyl-CoA + CoA <=> 3-Oxopregnene-20-carboxyl-CoA + Acetyl-CoA (R13471, EC 2.3.1.16). Catalysed by acetyl-CoA acyltransferase: NIES2098_50800.
* 3-[(3aS,4S,5R,7aS)-5-Hydroxy-7a-methyl-1-oxooctahydro-1H-inden-4-yl]-3-oxopropanoyl-CoA <=> (3aS,4S,5R,7aS)-5-Hydroxy-7a-methyl-1-oxooctahydro-1H-indene-4-carboxyl-CoA + Acetyl-CoA. 3-[(3aS,4S,5R,7aS)-5-Hydroxy-7a-methyl-1-oxooctahydro-1H-inden-4-yl]-3-oxopropanoyl-CoA + CoA <=> (3aS,4S,5R,7aS)-5-Hydroxy-7a-methyl-1-oxooctahydro-1H-indene-4-carboxyl-CoA + Acetyl-CoA (R13479, EC 2.3.1.16). Catalysed by acetyl-CoA acyltransferase: NIES2098_50800.
* 9-Carboxy-6-methyl-3,7-dioxononanoyl-CoA <=> 7-Carboxy-4-methyl-5-oxoheptanoyl-CoA. 9-Carboxy-6-methyl-3,7-dioxononanoyl-CoA + CoA <=> 7-Carboxy-4-methyl-5-oxoheptanoyl-CoA + Acetyl-CoA (R13483, EC 2.3.1.16). Catalysed by acetyl-CoA acyltransferase: NIES2098_50800.

Other genes on the map:
* NIES2098_38830: carboxyphosphonoenolpyruvate phosphonomutase [K03417; EC 4.1.3.30]

The pathway described above: Microbial metabolism in diverse environments - Calothrix sp. NIES-2098
KEGG pathway caln01120

Modules complete in this genome:
* Pentose phosphate pathway (Pentose phosphate cycle) (M00004)
* Pentose phosphate pathway, oxidative phase, glucose-6P => ribulose-5P (M00006)
* Pentose phosphate pathway, non-oxidative phase, fructose-6P => ribose-5P (M00007)
* Assimilatory sulfate reduction, sulfate => H2S (M00176)
* Assimilatory nitrate reduction, nitrate => ammonia (M00531)
* CAM (Crassulacean acid metabolism), dark (M00168)
* Reductive pentose phosphate cycle (Calvin cycle) (M00165)
* Nitrogen fixation, nitrogen => ammonia (M00175)
